Cysteine and methionine metabolism in Christensenella minuta
Subsystem of 626937.0 (lanl/friendlyNets), a genome-scale metabolic model of Christensenella minuta. It holds 15 reactions and 16 genes.
The model file names no subsystems; reactions are grouped by the subsystem or pathway that their identifiers have in BiGG, VMH, KEGG or MetaCyc, so a group may be only a fragment of its pathway.

reaction | equation | compartment | EC | gene rule | PMID
acetyl-CoA:L-serine O-acetyltransferase | Acetyl-CoA + L-Serine → CoA + O-Acetyl-L-serine | cytosol | 2.3.1.30 | epsC [WP_066519222.1] | -
O3-acetyl-L-serine:hydrogen-sulfide 2-amino-2-carboxyethyltransferase | H2S + O-Acetyl-L-serine → Acetate + L-Cysteine | cytosol | 2.5.1.47, 2.5.1.65 | cysK [WP_066521584.1] or cysK [WP_066521535.1] or cysK [WP_066518079.1] | -
L-Cysteine:2-oxoglutarate aminotransferase | 2-Oxoglutarate + L-Cysteine ⇌ Mercaptopyruvate + L-Glutamate | cytosol | 2.6.1.1, 2.6.1.3 | B1H56_RS08100 [WP_066521688.1] or B1H56_RS09430 [WP_066523224.1] or B1H56_RS14160 [WP_066523040.1] | -
O-Succinyl-L-homoserine succinate-lyase (adding cysteine) | L-Cysteine + O-Succinyl-L-homoserine ⇌ (2R)-2-azaniumyl-4-{[(2R)-2-azaniumyl-2-carboxylatoethyl]sulfanyl}butanoate + Succinate + H+ | cytosol | 2.5.1.48, 4.2.99.9 | B1H56_RS07720 [WP_066521862.1] or B1H56_RS02325 [WP_066521588.1] | -
5-Methylthio-5-deoxy-D-ribose-1-phosphate ketol-isomerase | methylthioribose-1-phosphate ⇌ methylthioribulose-1-phosphate | cytosol | 5.3.1.23 | mtnA [WP_242862044.1] | -
O-acetyl-L-homoserine:hydrogen sulfide S-(3-amino-3-carboxypropyl)transferase | H2S + O-Acetyl-L-homoserine → Acetate + Homocysteine | cytosol | 2.5.1.49, 4.2.99.10 | B1H56_RS07720 [WP_066521862.1] or B1H56_RS02325 [WP_066521588.1] | -
5-Methyltetrahydrofolate:L-homocysteine S-methyltransferase | Homocysteine + 5-Methyltetrahydrofolate ⇌ L-Methionine + Tetrahydrofolate | cytosol | 2.1.1.13 | B1H56_RS12625 [WP_066521114.1] or WP_207667496.1 | -
ATP:L-methionine S-adenosyltransferase | L-Methionine + H2O + ATP → S-Adenosyl-L-methionine + Phosphate + PPi + H+ | cytosol | 2.5.1.6 | metK [WP_066522417.1] | -
S-adenosyl-L-methionine carboxy-lyase [(5-deoxy-5-adenosyl)(3-aminopropyl)methylsulfonium-forming] | S-Adenosyl-L-methionine + H+ → CO2 + S-Adenosylmethioninamine | cytosol | 4.1.1.50 | WP_242861984.1 | -
S-Adenosylmethioninamine:putrescine 3-aminopropyltransferase | S-Adenosylmethioninamine + Putrescine → 5-Methylthioadenosine + H+ + Spermidine | cytosol | 2.5.1.16 | speE [WP_066523244.1] | -
L-methionine:oxidized-thioredoxin S-oxidoreductase | H2O + L-Methionine + trdox ⇌ L-Methionine S-oxide + trdrd | cytosol | 1.8.4.13, 1.8.4.14 | msrA [WP_066521662.1] | -
O-acetyl-L-homoserine acetate-lyase (L-homocysteine forming) | O-Acetyl-L-homoserine + H2S2O3 + trdrd → Acetate + H+ + Sulfite + Homocysteine + trdox | cytosol | - | B1H56_RS07720 [WP_066521862.1] or B1H56_RS02325 [WP_066521588.1] | -
S-Adenosyl-L-homocysteine hydrolase | S-Adenosyl-homocysteine + H2O ⇌ Homocysteine + Adenosine | cytosol | 3.3.1.1 | B1H56_RS04750 [WP_066518377.1] | -
Succinyl-CoA:L-homoserine O-succinyltransferase | Succinyl-CoA + L-Homoserine → CoA + O-Succinyl-L-homoserine | cytosol | 2.3.1.46 | metA [WP_066518071.1] | -
O4-succinyl-L-homoserine:hydrogen sulfide S-(3-amino-3-carboxypropyl)transferase | O-Succinyl-L-homoserine + H2S → Homocysteine + Succinate | cytosol | 2.5.1.-, 2.5.1.48 | B1H56_RS07720 [WP_066521862.1] or B1H56_RS02325 [WP_066521588.1] | -

Genes: epsC, cysK, mtnA, B1H56_RS07720, B1H56_RS02325, metK, B1H56_RS08100, B1H56_RS09430, B1H56_RS14160, msrA, B1H56_RS12625, WP_207667496.1, speE, B1H56_RS04750, metA, WP_242861984.1